One subsystem of Dechloromonas_aromatica_RCB_SEED_model (elenagasl/regolith-fertilization-models), a genome-scale metabolic model of Dechloromonas aromatica RCB: 7 reactions and 9 genes.
The model file names no subsystems; reactions are grouped by the subsystem or pathway that their identifiers have in BiGG, VMH, KEGG or MetaCyc, so a group may be only a fragment of its pathway.

reaction | equation | compartment | EC | gene rule | PMID
phosphate oxaloacetate carboxy lyase adding phosphatephosphoenolpyruvate forming | Phosphate + Oxaloacetate + H+ <=> H2O + CO2 + Phosphoenolpyruvate | cytosol_0 | 4.1.1.31 | fig|159087.6.peg.1744 | -
S Lactoylglutathione hydrolase | H2O + (R)-S-Lactoylglutathione => GSH + H+ + D-Lactate | cytosol_0 | 3.1.2.6 | fig|159087.6.peg.1579 | -
S Lactoylglutathione methylglyoxal lyase isomerizing | (R)-S-Lactoylglutathione <=> GSH + 2-Oxopropanal | cytosol_0 | 4.4.1.5 | fig|159087.6.peg.3519 | -
Acetyl-CoA:formate C-acetyltransferase | Acetyl-CoA + Formate <=> CoA + Pyruvate | cytosol_0 | 2.3.1.54 | fig|159087.6.peg.2095 or fig|159087.6.peg.2096 | -
ATP:pyruvate,water phosphotransferase | H2O + ATP + Pyruvate => Phosphate + AMP + Phosphoenolpyruvate + 3 H+ | cytosol_0 | 2.7.9.2 | fig|159087.6.peg.1753 | -
acetyl CoA glyoxylate C acetyltransferase thioester hydrolysing carboxymethyl forming | H2O + Acetyl-CoA + Glyoxalate => CoA + H+ + L-Malate | cytosol_0 | 2.3.3.9, 4.1.3.2 | fig|159087.6.peg.3081 | -
(S)-Malate:NADP+ oxidoreductase(oxaloacetate-decarboxylating) | NADP + L-Malate => NADPH + CO2 + Pyruvate | cytosol_0 | 1.1.1.40 | fig|159087.6.peg.676 or fig|159087.6.peg.3930 | -

Subsystem: Pyruvate metabolism